Pathway: Folate biosynthesis - Campylobacter lari CCUG 22395
KEGG pathway clq00790
Organism: Campylobacter lari CCUG 22395 (Prokaryotes > Bacteria > Campylobacterota > Campylobacter)
The steps and any description are KEGG's general ones. This genome's genes are matched to them by orthology.
Class: Metabolism > Metabolism of cofactors and vitamins

PreQ1 biosynthesis, GTP => 7-Aminomethyl-7-deazaguanine (module M00988, complete in this genome):
1. GTP => Formamidopyrimidine nucleoside triphosphate. GTP + H2O <=> Formamidopyrimidine nucleoside triphosphate (R00428, EC 3.5.4.16). Catalysed by GTP cyclohydrolase IA: folE (UPTC4110_1453); GTP cyclohydrolase I: UPTC4110_0978.
2. Formamidopyrimidine nucleoside triphosphate => 2,5-Diaminopyrimidine nucleoside triphosphate. Formamidopyrimidine nucleoside triphosphate + H2O <=> 2,5-Diaminopyrimidine nucleoside triphosphate + Formate (R05046, EC 3.5.4.16). Catalysed by GTP cyclohydrolase IA: folE; GTP cyclohydrolase I: UPTC4110_0978.
3. 2,5-Diaminopyrimidine nucleoside triphosphate <=> 2,5-Diamino-6-(5'-triphosphoryl-3',4'-trihydroxy-2'-oxopentyl)-amino-4-oxopyrimidine (R05048, EC 3.5.4.16). Catalysed by GTP cyclohydrolase IA: folE; GTP cyclohydrolase I: UPTC4110_0978.
4. 2,5-Diamino-6-(5'-triphosphoryl-3',4'-trihydroxy-2'-oxopentyl)-amino-4-oxopyrimidine => 7,8-Dihydroneopterin 3'-triphosphate. 7,8-Dihydroneopterin 3'-triphosphate + H2O <=> 2,5-Diamino-6-(5'-triphosphoryl-3',4'-trihydroxy-2'-oxopentyl)-amino-4-oxopyrimidine (R04639, EC 3.5.4.16). Catalysed by GTP cyclohydrolase IA: folE; GTP cyclohydrolase I: UPTC4110_0978.
5. 7,8-Dihydroneopterin 3'-triphosphate => 6-Carboxy-5,6,7,8-tetrahydropterin. 7,8-Dihydroneopterin 3'-triphosphate + H2O <=> 6-Carboxy-5,6,7,8-tetrahydropterin + Acetaldehyde + Triphosphate (R09959, EC 4.1.2.50). Catalysed by 6-pyruvoyltetrahydropterin/6-carboxytetrahydropterin synthase: queD (UPTC4110_1402).
6. 6-Carboxy-5,6,7,8-tetrahydropterin => 7-Carboxy-7-carbaguanine. 6-Carboxy-5,6,7,8-tetrahydropterin <=> 7-Carboxy-7-carbaguanine + Ammonia (R10002, EC 4.3.99.3). Catalysed by 7-carboxy-7-deazaguanine synthase: queE (UPTC4110_1403).
7. 7-Carboxy-7-carbaguanine => 7-Cyano-7-carbaguanine. 2 ATP + Ammonia + 7-Carboxy-7-carbaguanine <=> 2 AMP + 2 Diphosphate + 7-Cyano-7-carbaguanine (R09978, EC 6.3.4.20). Catalysed by 7-cyano-7-deazaguanine synthase: queC (UPTC4110_0746).
8. 7-Cyano-7-carbaguanine => 7-Aminomethyl-7-carbaguanine. 7-Aminomethyl-7-carbaguanine + 2 NADP+ <=> 7-Cyano-7-carbaguanine + 2 NADPH + 2 H+ (R07605, EC 1.7.1.13). Catalysed by 7-cyano-7-deazaguanine reductase: queF (UPTC4110_0011).

Tetrahydrofolate biosynthesis, GTP => THF (module M00126, partly present):
1. GTP => Formamidopyrimidine nucleoside triphosphate. Reaction R00428 (folE, UPTC4110_0978), as in step 1 of module M00988.
2. Formamidopyrimidine nucleoside triphosphate => 2,5-Diaminopyrimidine nucleoside triphosphate. Reaction R05046 (folE, UPTC4110_0978), as in step 2 of module M00988.
3. 2,5-Diaminopyrimidine nucleoside triphosphate => 2,5-Diamino-6-(5'-triphosphoryl-3',4'-trihydroxy-2'-oxopentyl)-amino-4-oxopyrimidine. Reaction R05048 (folE, UPTC4110_0978), as in step 3 of module M00988.
4. 2,5-Diamino-6-(5'-triphosphoryl-3',4'-trihydroxy-2'-oxopentyl)-amino-4-oxopyrimidine => 7,8-Dihydroneopterin 3'-triphosphate. Reaction R04639 (folE, UPTC4110_0978), as in step 4 of module M00988.
5. 7,8-Dihydroneopterin 3'-triphosphate => Dihydroneopterin phosphate. Reaction R04638. No gene is listed for this step.
6. Dihydroneopterin phosphate => 7,8-Dihydroneopterin. Reaction R04621. No gene is listed for this step.
7. 7,8-Dihydroneopterin => 6-(Hydroxymethyl)-7,8-dihydropterin. 7,8-Dihydroneopterin <=> Glycolaldehyde + 6-(Hydroxymethyl)-7,8-dihydropterin (R03504, EC 4.1.2.25). Catalysed by 7,8-dihydroneopterin aldolase/epimerase/oxygenase: folB (UPTC4110_0177).
8. 6-(Hydroxymethyl)-7,8-dihydropterin => 6-Hydroxymethyl-7,8-dihydropterin diphosphate. ATP + 6-(Hydroxymethyl)-7,8-dihydropterin <=> AMP + 6-Hydroxymethyl-7,8-dihydropterin diphosphate (R03503, EC 2.7.6.3). Catalysed by 2-amino-4-hydroxy-6-hydroxymethyldihydropteridine diphosphokinase: folK (UPTC4110_0232).
9. From the product of step 7: 6-(Hydroxymethyl)-7,8-dihydropterin => Dihydropteroate. 6-(Hydroxymethyl)-7,8-dihydropterin + 4-Aminobenzoate <=> Dihydropteroate + H2O (R03066, EC 2.5.1.15). Catalysed by dihydropteroate synthase: folP (UPTC4110_0687).
10. From the product of step 8: 6-Hydroxymethyl-7,8-dihydropterin diphosphate => Dihydropteroate. 6-Hydroxymethyl-7,8-dihydropterin diphosphate + 4-Aminobenzoate <=> Diphosphate + Dihydropteroate (R03067, EC 2.5.1.15). Catalysed by dihydropteroate synthase: folP.
11. Dihydropteroate => Dihydrofolate. ATP + Dihydropteroate + L-Glutamate <=> ADP + Orthophosphate + Dihydrofolate (R02237, EC 6.3.2.12, 6.3.2.17). Catalysed by dihydrofolate synthase / folylpolyglutamate synthase: folC (UPTC4110_1020).
12. Dihydrofolate <=> Tetrahydrofolate. Reaction R00936 or R00939. No gene is listed for this step.

Further reactions:
  GTP => 2,5-Diamino-6-(5-phospho-D-ribosylamino)pyrimidin-4(3H)-one. GTP + 4 H2O <=> Formate + 2,5-Diamino-6-(5-phospho-D-ribosylamino)pyrimidin-4(3H)-one + 2 Orthophosphate (R00425, EC 3.5.4.25). Catalysed by GTP cyclohydrolase II: ribA (UPTC4110_1111); 3,4-dihydroxy 2-butanone 4-phosphate synthase / GTP cyclohydrolase II: ribAB (UPTC4110_0613).
  7,8-Dihydroneopterin 3'-triphosphate => 6-Pyruvoyltetrahydropterin. 7,8-Dihydroneopterin 3'-triphosphate <=> 6-Pyruvoyltetrahydropterin + Triphosphate (R04286, EC 4.2.3.12). Catalysed by 6-pyruvoyltetrahydropterin/6-carboxytetrahydropterin synthase: queD.
  GTP => (8S)-3',8-Cyclo-7,8-dihydroguanosine 5'-triphosphate. GTP + S-Adenosyl-L-methionine + Reduced acceptor <=> (8S)-3',8-Cyclo-7,8-dihydroguanosine 5'-triphosphate + 5'-Deoxyadenosine + L-Methionine + Acceptor (R09394, EC 4.1.99.22). Catalysed by GTP 3',8-cyclase: moaA (UPTC4110_1404).
  (8S)-3',8-Cyclo-7,8-dihydroguanosine 5'-triphosphate => Precursor Z. (8S)-3',8-Cyclo-7,8-dihydroguanosine 5'-triphosphate + H2O <=> Precursor Z + Diphosphate (R11372, EC 4.6.1.17). Catalysed by cyclic pyranopterin monophosphate synthase: moaC (UPTC4110_0145).
  7,8-Dihydroneopterin => 7,8-Dihydroxanthopterin. 7,8-Dihydroneopterin + Oxygen <=> 7,8-Dihydroxanthopterin + Formate + Glycolaldehyde (R11037, EC 1.13.11.81). Catalysed by 7,8-dihydroneopterin aldolase/epimerase/oxygenase: folB.
  7,8-Dihydroneopterin <=> 7,8-Dihydromonapterin (R11073, EC 5.1.99.8). Catalysed by 7,8-dihydroneopterin aldolase/epimerase/oxygenase: folB.
  Tetrahydrofolate <=> THF-L-glutamate. ATP + Tetrahydrofolate + L-Glutamate <=> ADP + Orthophosphate + THF-L-glutamate (R00942, EC 6.3.2.17). Catalysed by dihydrofolate synthase / folylpolyglutamate synthase: folC.
  Chorismate => 4-Amino-4-deoxychorismate. Chorismate + L-Glutamine <=> 4-Amino-4-deoxychorismate + L-Glutamate (R01716, EC 2.6.1.85). Catalysed by para-aminobenzoate synthetase component II: pabA (UPTC4110_0962); para-aminobenzoate synthetase / 4-amino-4-deoxychorismate lyase: pabBC (UPTC4110_0961).
  4-Amino-4-deoxychorismate => 4-Aminobenzoate. 4-Amino-4-deoxychorismate <=> 4-Aminobenzoate + Pyruvate (R05553, EC 4.1.3.38). Catalysed by para-aminobenzoate synthetase / 4-amino-4-deoxychorismate lyase: pabBC.
  THF-polyglutamate <=> THF-polyglutamate. ATP + THF-polyglutamate(n) + L-Glutamate <=> ADP + Orthophosphate + THF-polyglutamate(n+1) (R04241, EC 6.3.2.17). Catalysed by dihydrofolate synthase / folylpolyglutamate synthase: folC.

Modules complete in this genome:
  Molybdenum cofactor biosynthesis, GTP => molybdenum cofactor (M00880)
  PreQ1 biosynthesis, GTP => 7-Aminomethyl-7-deazaguanine (M00988)
